Triacylglycerol Degradation TG(22:0/22:1(13Z)/18:0) (SMP0014042, PW014906)

Organism: Arabidopsis thaliana
Category: Metabolite Pathway / Metabolic

Summary:
In higher plants, the primary seed storage reserve is triacylglycerol rather than carbohydrates. Thus, triacylglycerol degradation is an important pathway from which plants obtain energy for growth. First, triacylglycerol lipase, an enzyme localized to the oil body (storage vacuole) membrane, catalyzes the conversion of a triglyceride into a 1,2-diglyceride. Second, the predicted enzyme diglyceride lipase (coloured orange in the image) is theorized to catalyze the conversion of a 1,2-diglyceride iinto a 2-acylglycerol. Third, a 2-acylglycerol is spontaneously converted into a 1-monoglyceride. Fourth, acylhydrolase catalyzes the conversion of a 1-monoglyceride into glycerol. Fifth, glycerol kinase catalyzes the conversion of glycerol into glycerol 3-phosphate. Sixth, glycerol-3-phosphate dehydrogenase (coloured dark green in the image), localized to the mitochondrial inner membrane, catalyzes the conversion of glycerol 3-phosphate into glycerone phosphate.

Steps:
1. Water + TG(22:0/22:1(13Z)/18:0) => Stearic acid + Hydrogen Ion + DG(22:0/22:1(13Z)/0:0); catalyst: triacylglycerol lipase (SDP1); EC 3.1.1.3
2. Water + DG(22:0/22:1(13Z)/0:0) => MG(0:0/22:1(13Z)/0:0) + Hydrogen Ion + Behenic acid; catalyst: diglyceride lipase (?); EC 3.1.1.34/3.1.1.79
3. MG(0:0/22:1(13Z)/0:0) => MG(22:1(13Z)/0:0/0:0); spontaneous
4. Water + MG(22:1(13Z)/0:0/0:0) => Glycerol + Hydrogen Ion + Erucic acid; catalyst: acylhydrolase (DSEL); EC 3.1.1.23
5. Glycerol + Adenosine triphosphate <=> Adenosine diphosphate + Hydrogen Ion + Glycerol 3-phosphate; catalyst: glycerol kinase (NHO1); EC 2.7.1.30
6. Transport: Glycerol 3-phosphate [Cytosol] => Glycerol 3-phosphate [Mitochondrial Inner Membrane]; transporter: glycerol 3-phosphate transporter (?)
7. Glycerol 3-phosphate + an electron-transfer quinone => Glycerone phosphate + electron-transfer quinol; catalyst: glycerol-3-phosphate dehydrogenase (SDP6); EC 1.1.5.3

Linked pathways:
diacylglycerol and triacylglycerol biosynthesis via TG(22:0/22:1(13Z)/18:0)

Proteins:
glycerol kinase (NHO1, Q9M8L4); acylhydrolase (DSEL, O49523); glycerol 3-phosphate transporter (?, Z0Z000); glycerol-3-phosphate dehydrogenase (SDP6, Q9SS48); diglyceride lipase (?, Z0Z000); triacylglycerol lipase (SDP1, Q9LZA6)

Metabolites:
Adenosine diphosphate; Adenosine triphosphate; Behenic acid; DG(22:0/22:1(13Z)/0:0); Erucic acid; Glycerol; Glycerol 3-phosphate; Glycerone phosphate; Hydrogen Ion; MG(0:0/22:1(13Z)/0:0); MG(22:1(13Z)/0:0/0:0); Stearic acid; TG(22:0/22:1(13Z)/18:0); Water; an electron-transfer quinone; electron-transfer quinol

References:
PMID 22303259, PMID 21477884, PMID 14756771, PMID 12586344, PMID 11130712, PMID 27862469, PMID 11130713